Cardiolipin Biosynthesis CL(15:0/16:1(9Z)/18:1(11Z)/18:1(11Z)) (SMP0097893, PW098916)

Organism: Drosophila melanogaster
Category: Metabolite Pathway / Metabolic

Summary
Cardiolipin (CL) is an important component of the inner mitochondrial membrane where it constitutes about 20% of the total lipid composition. It is essential for the optimal function of numerous enzymes that are involved in mitochondrial energy metabolism (Wikipedia). Cardiolipin biosynthesis occurs mainly in the mitochondria, but there also exists an alternative synthesis route for CDP-diacylglycerol that takes place in the endoplasmic reticulum. This second route may supplement this pathway. All membrane-localized enzymes are coloured dark green in the image. First, dihydroxyacetone phosphate (or glycerone phosphate) from glycolysis is used by the cytosolic enzyme glycerol-3-phosphate dehydrogenase [NAD(+)] to synthesize sn-glycerol 3-phosphate. Second, the mitochondrial outer membrane enzyme glycerol-3-phosphate acyltransferase esterifies an acyl-group to the sn-1 position of sn-glycerol 3-phosphate to form 1-acyl-sn-glycerol 3-phosphate (lysophosphatidic acid or LPA). Third, the enzyme 1-acyl-sn-glycerol-3-phosphate acyltransferase converts LPA into phosphatidic acid (PA or 1,2-diacyl-sn-glycerol 3-phosphate) by esterifying an acyl-group to the sn-2 position of the glycerol backbone. PA is then transferred to the inner mitochondrial membrane to continue cardiolipin synthesis. Fourth, magnesium-dependent phosphatidate cytidylyltransferase catalyzes the conversion of PA into CDP-diacylglycerol. Fifth, CDP-diacylglycerol--glycerol-3-phosphate 3-phosphatidyltransferase synthesizes phosphatidylglycerophosphate (PGP). Sixth, phosphatidylglycerophosphatase and protein-tyrosine phosphatase dephosphorylates PGP to form phosphatidylglycerol (PG). Last, cardiolipin synthase catalyzes the synthesis of cardiolipin by transferring a phosphatidyl group from a second CDP-diacylglycerol to PG. It requires a divalent metal cation cofactor.

Reactions and transport
1. NADH + Dihydroxyacetone phosphate + Hydrogen Ion => NAD + Glycerol 3-phosphate; enzyme: Glycerol-3-phosphate dehydrogenase [NAD(+)], cytoplasmic (Gpdh)
2. Pentadecanoyl-CoA + Glycerol 3-phosphate => Coenzyme A + LPA(15:0/0:0); enzyme: BcDNA.GH07066 (mino)
3. LPA(15:0/0:0) + Palmitoleyl-CoA => Coenzyme A + PA(15:0/16:1(9Z)); enzyme: 1-acyl-sn-glycerol-3-phosphate acyltransferase (Agpat1)
4. Transport: PA(15:0/16:1(9Z)) [Mitochondrial Outer Membrane] => PA(15:0/16:1(9Z)) [Mitochondrial Inner Membrane]
5. Cytidine triphosphate + PA(15:0/16:1(9Z)) => CDP-DG(15:0/16:1(9Z)) + Pyrophosphate; enzyme: Phosphatidate cytidylyltransferase (CdsA-RA); EC 2.7.7.41
6. CDP-DG(15:0/16:1(9Z)) + Glycerol 3-phosphate => Cytidine monophosphate + PGP(15:0/16:1(9Z)); enzyme: CDP-diacylglycerol--glycerol-3-phosphate 3-phosphatidyltransferase (PL D); EC 2.7.8.5
7. Water + PGP(15:0/16:1(9Z)) => PG(15:0/16:1(9Z)) + Phosphate; enzyme: Phosphatidylglycerophosphatase and protein-tyrosine phosphatase 1 (PTPMT1)
8. PG(15:0/16:1(9Z)) + CDP-DG(18:1(11Z)/18:1(11Z)) => Cytidine monophosphate + CL(15:0/16:1(9Z)/18:1(11Z)/18:1(11Z)); enzyme: Probable cardiolipin synthase (CMP-forming) (CLS)

Linked pathways
Glycolysis via Dihydroxyacetone phosphate

Proteins
Phosphatidate cytidylyltransferase (CdsA-RA, B6IDT4); BcDNA.GH07066 (mino, Q9Y137); 1-acyl-sn-glycerol-3-phosphate acyltransferase (Agpat1, Q9VYJ4); Glycerol-3-phosphate dehydrogenase [NAD(+)], cytoplasmic (Gpdh, Q9VML0); CDP-diacylglycerol--glycerol-3-phosphate 3-phosphatidyltransferase (PL D, Q9VE36); Phosphatidylglycerophosphatase and protein-tyrosine phosphatase 1 (PTPMT1, Q9VCI6); Probable cardiolipin synthase (CMP-forming) (CLS, Q9VBN4)

Metabolites
CDP-DG(15:0/16:1(9Z)); CDP-DG(18:1(11Z)/18:1(11Z)); CL(15:0/16:1(9Z)/18:1(11Z)/18:1(11Z)); Coenzyme A; Cytidine monophosphate; Cytidine triphosphate; Dihydroxyacetone phosphate; Glycerol 3-phosphate; Hydrogen Ion; LPA(15:0/0:0); NAD; NADH; PA(15:0/16:1(9Z)); PG(15:0/16:1(9Z)); PGP(15:0/16:1(9Z)); Palmitoleyl-CoA; Pentadecanoyl-CoA; Phosphate; Pyrophosphate; Water

References
PMID 21676256, PMID 22409430, PMID 21985965, PMID 10731132, PMID 12537568, PMID 12537572